One subsystem of Generated by homology with MetaCyc database (JunGeng/Microbiota-D3), a genome-scale metabolic model of Alistipes sp. HGB5: 7 reactions and 7 genes.

- L-aspartate 4-semialdehyde + pyruvate -> (2S,4S)-4-hydroxy-2,3,4,5-tetrahydrodipicolinate + H+ + H2O in the system. 4-hydroxy-tetrahydrodipicolinate synthase (EC 4.3.3.7), encoded by WP_022043680.1. PMID 20503968.
- L,L-diaminopimelate <-> meso-diaminopimelate in the system. diaminopimelate epimerase (EC 5.1.1.7), encoded by WP_009596469.1.
- meso-diaminopimelate + H+ -> CO2 + L-lysine in the system. diaminopimelate decarboxylase (EC 4.1.1.20), encoded by WP_009598953.1.
- ATP + L-aspartate -> ADP + L-aspartyl-4-phosphate in the system. aspartate kinase;aspartokinase (EC 2.7.2.4), encoded by WP_009598666.1.
- L-aspartate 4-semialdehyde + NADP+ + phosphate <-> L-aspartyl-4-phosphate + NADPH + H+ in the system. aspartate semialdehyde dehydrogenase;aspartate-beta-semialdehyde dehydrogenase;aspartate-semialdehyde dehydrogenase (EC 1.2.1.11), encoded by WP_009598670.1.
- (S)-2,3,4,5-tetrahydrodipicolinate + succinyl-CoA + H2O -> coenzyme A + N-succinyl-2-amino-6-ketopimelate in the system. tetrahydrodipicolinate succinylase (EC 2.3.1.117), encoded by WP_009598679.1.
- 2-oxoglutarate + N-succinyl-L,L-2,6-diaminopimelate <-> L-glutamate + N-succinyl-2-amino-6-ketopimelate in the system. N-succinyldiaminopimelate-aminotransferase;N-succinyldiaminopimelate aminotransferase (EC 2.6.1.17), encoded by WP_014776578.1.

Subsystem: L-lysine biosynthesis I